Glycerophospholipid metabolism in Staphylococcus aureus HI013 (part 1 of 2)
Subsystem of AGORA2 Staphylococcus aureus HI013, a genome-scale metabolic model of Staphylococcus aureus HI013, version 2.01. It holds 158 reactions and 24 genes.

1. anteisoheptadecanoyl-UDP-glucosyltransferase (monoglucosyl) (AIHDUDPMG)
   1,2-Dianteisoheptadecanoyl-sn-glycerol + UDPglucose <-> H+ + Monoglucosyl-1,2 dianteisoheptadecanoylglycerol + UDP  (cytosol)
   Genes: SWA_RS11645

2. anteisoheptadecanoyl-UDP-glucosyltransferase (diglucosyl) (AIHDUPDG)
   Monoglucosyl-1,2 dianteisoheptadecanoylglycerol + UDPglucose <-> Diglucosyl-1,2 dianteisoheptadecanoylglycerol + H+ + UDP  (cytosol)
   Genes: SWA_RS11645

3. 14-methyl-hexa-decanoyl-ACP[acyl-carrier-protein] transferase (AIHPDCOATA), EC 2.3.1.180
   14-methyl-hexa-decanoyl-ACP + CoA <-> acyl carrier protein + fa12coa,Anteiso-C17:0 CoA Anteisoheptadecanoyl-CoA  (cytosol)
   Genes: SWA_RS12700

4. 2-methylbutanoyl-CoA[acyl-carrier-protein] transferase (2MBCOATA), EC 2.3.1.180
   2-methylbutanoyl-CoA(4-) + acyl carrier protein <-> 2-methylbutanoyl-ACP,2-methylbutyryl-ACP + CoA  (cytosol)
   Genes: SWA_RS12700

5. 12-methyl-tetra-decanoyl-ACP[acyl-carrier-protein] transferase (AIPDCOATA), EC 2.3.1.180
   12-methyl-tetra-decanoyl-ACP + CoA <-> acyl carrier protein + fa4coa,Anteiso-C15:0 CoA Anteisopentadecanoyl-CoA  (cytosol)
   Genes: SWA_RS12700

6. 2-methylpropionyl-CoA[acyl-carrier-protein] transferase (IBCOATA), EC 2.3.1.180
   acyl carrier protein + isobutyryl-CoA(4-) <-> 2-methylpropionyl-ACP,isobutyryl-ACP + CoA  (cytosol)
   Genes: SWA_RS12700

7. 14-methyl-pentadecanoyl-ACP[acyl-carrier-protein] transferase (IHDCOATA), EC 2.3.1.180
   14-methyl-pentadecanoyl-ACP + CoA <-> acyl carrier protein + fa6coa,Iso-C16:0 CoA Isohexadecanoyl-CoA  (cytosol)
   Genes: SWA_RS12700

8. 15-methyl-hexa-decanoyl-ACP[acyl-carrier-protein] transferase (IHPDCOATA), EC 2.3.1.180
   15-methyl-hexa-decanoyl-ACP + CoA <-> acyl carrier protein + fa11coa, Iso-C17:0 CoA Isoheptadecanoyl-CoA  (cytosol)
   Genes: SWA_RS12700

9. 13-methyl-tetra-decanoyl-ACP[acyl-carrier-protein] transferase (IPDCOATA), EC 2.3.1.180
   13-methyl-tetra-decanoyl-ACP + CoA <-> acyl carrier protein + fa3coa,Iso-C15:0 CoA Isopentadecanoyl-CoA  (cytosol)
   Genes: SWA_RS12700

10. 12-methyl-tridecanoyl-ACP[acyl-carrier-protein] transferase (ITDCOATA), EC 2.3.1.180
   12-methyl-tridecanoyl-ACP + CoA <-> acyl carrier protein + fa1coa,Iso-C14:0 CoA Isotetradecanoyl-CoA  (cytosol)
   Genes: SWA_RS12700

11. 3-methylbutanoyl-CoA[acyl-carrier-protein] transferase (IVCOATA), EC 2.3.1.180
   acyl carrier protein + Isovaleryl-CoA <-> 3-methylbutanoyl-ACP,isovaleryl-ACP + CoA  (cytosol)
   Genes: SWA_RS12700

12. hexadecanoyl-ACP[acyl-carrier-protein] transferase (PMTCOATA), EC 2.3.1.180
   CoA + Palmitoyl-ACP (n-C16:0ACP) <-> acyl carrier protein + Palmitoyl-CoA (n-C16:0CoA)  (cytosol)
   Genes: SWA_RS12700

13. stearyl-ACP[acyl-carrier-protein] transferase (STCOATA), EC 2.3.1.180
   CoA + Octadecanoyl-ACP (n-C18:0ACP) <-> acyl carrier protein + Stearoyl-CoA (n-C18:0CoA)  (cytosol)
   Genes: SWA_RS12700

14. tetradecanoyl-ACP[acyl-carrier-protein] transferase (TDCOATA), EC 2.3.1.180
   CoA + Myristoyl-ACP (n-C14:0ACP) <-> acyl carrier protein + Tetradecanoyl-CoA (n-C14:0CoA)  (cytosol)
   Genes: SWA_RS12700

15. myristoyl-1-acylglycerol-3-phosphate O-acyltransferase (ACOAAGPAT140), EC 2.3.1.51
   1-tetradecanoyl-sn-glycerol 3-phosphate + Tetradecanoyl-CoA (n-C14:0CoA) -> CoA + 1,2-ditetradecanoyl-sn-glycerol 3-phosphate  (cytosol)
   Genes: SWA_RS15430

16. CDP-diacylglycerol synthetase (n-C14:0) (DASYN140), EC 2.7.7.41
   CTP + H+ + 1,2-ditetradecanoyl-sn-glycerol 3-phosphate -> CDP-1,2-ditetradecanoylglycerol + Diphosphate  (cytosol)
   Genes: SWA_RS12855

17. Phosphatidylglycerol synthase (n-C14:0) (PGSA140), EC 2.7.8.5
   CDP-1,2-ditetradecanoylglycerol + Glycerol 3-phosphate -> CMP + H+ + Phosphatidylglycerophosphate (ditetradecanoyl, n-C14:0)  (cytosol)
   Genes: SWA_RS12965

18. stearoyl-1-acylglycerol-3-phosphate O-acyltransferase (ACOAAGPAT180), EC 2.3.1.51
   1-octadecanoyl-sn-glycerol 3-phosphate + Stearoyl-CoA (n-C18:0CoA) -> CoA + 1,2-dioctadecanoyl-sn-glycerol 3-phosphate  (cytosol)
   Genes: SWA_RS15430

19. CDP-diacylglycerol synthetase (n-C18:0) (DASYN180), EC 2.7.7.41
   CTP + H+ + 1,2-dioctadecanoyl-sn-glycerol 3-phosphate -> CDP-1,2-dioctadecanoylglycerol + Diphosphate  (cytosol)
   Genes: SWA_RS12855

20. Phosphatidylglycerol synthase (n-C18:0) (PGSA180), EC 2.7.8.5
   CDP-1,2-dioctadecanoylglycerol + Glycerol 3-phosphate -> CMP + H+ + Phosphatidylglycerophosphate (dioctadecanoyl, n-C18:0)  (cytosol)
   Genes: SWA_RS12965

21. phosphatidylglycerol phosphate phosphatase (n-C18:0) (PGPP180), EC 3.1.3.27
   H2O + Phosphatidylglycerophosphate (dioctadecanoyl, n-C18:0) -> Phosphatidylglycerol (dioctadecanoyl, n-C18:0) + phosphate  (cytosol)

22. stearoyl-cardiolipin synthase (CLPNS180), EC 2.7.8.-
   2 Phosphatidylglycerol (dioctadecanoyl, n-C18:0) <-> cardiolipin (tetraoctadecanoyl, n-C18:0) + Glycerol  (cytosol)
   Genes: SWA_RS13175 or SWA_RS17645

23. myristoyl-cardiolipin synthase (CLPNS140), EC 2.7.8.-
   2 Phosphatidylglycerol (ditetradecanoyl, n-C14:0) <-> cardiolipin (tetratetradecanoyl, n-C14:0) + Glycerol  (cytosol)
   Genes: SWA_RS17645 or SWA_RS13175

24. palmitoyl-cardiolipin synthase (CLPNS160), EC 2.7.8.-
   2 Phosphatidylglycerol (dihexadecanoyl, n-C16:0) <-> cardiolipin (tetrahexadecanoyl, n-C16:0) + Glycerol  (cytosol)
   Genes: SWA_RS17645 or SWA_RS13175

25. anteisopentadecanoyl-cardiolipin synthase (CLPNSAI15), EC 2.7.8.-
   2 Phosphatidylglycerol (12-methyl-tetradecanoyl, anteiso-C15) <-> cardiolipin (12-methyl-tetradecanoyl, anteiso-C15) + Glycerol  (cytosol)
   Genes: SWA_RS17645 or SWA_RS13175

26. anteisoheptadecanoyl-cardiolipin synthase (CLPNSAI17), EC 2.7.8.-
   2 Phosphatidylglycerol (14-methyl-hexadecanoyl, anteiso-C17) <-> cardiolipin (14-methyl-hexadecanoyl, anteiso-C17) + Glycerol  (cytosol)
   Genes: SWA_RS17645 or SWA_RS13175

27. isotetradecanoyl-cardiolipin synthase (CLPNSI14), EC 2.7.8.-
   2 Phosphatidylglycerol (12-methyltridecanoyl, iso-C14) <-> cardiolipin (12-methyl-tridecanoyl, iso-C14) + Glycerol  (cytosol)
   Genes: SWA_RS17645 or SWA_RS13175

28. isopentadecanoyl-cardiolipin synthase (CLPNSI15), EC 2.7.8.-
   2 Phosphatidylglycerol (13-methyltetradecanoyl, iso-C15) <-> cardiolipin (13-methyl-tetradecanoyl, iso-C15) + Glycerol  (cytosol)
   Genes: SWA_RS17645 or SWA_RS13175

29. isohexadecanoyl-cardiolipin synthase (CLPNSI16), EC 2.7.8.-
   2 Phosphatidylglycerol (14-methylpentadecanoyl, iso-C16) <-> cardiolipin (14-methyl-pentadecanoyl, iso-C16) + Glycerol  (cytosol)
   Genes: SWA_RS17645 or SWA_RS13175

30. isoheptadecanoyl-cardiolipin synthase (CLPNSI17), EC 2.7.8.-
   2 Phosphatidylglycerol (15-methyl-hexadecanoyl, iso-C17) <-> cardiolipin (15-methyl-hexadecanoyl, iso-C17) + Glycerol  (cytosol)
   Genes: SWA_RS17645 or SWA_RS13175

31. Glycerol Kinase (GLYK), EC 2.7.1.30
   ATP + Glycerol -> ADP + Glycerol 3-phosphate + H+  (cytosol)
   Genes: SWA_RS13045

32. glycerol-3-phosphate acyltransferase (C12:0) (G3PAT120), EC 2.3.1.15
   Dodecanoyl-ACP (n-C12:0ACP) + Glycerol 3-phosphate -> 1-acyl-sn-glycerol 3-phosphate(2-) + acyl carrier protein  (cytosol)
   Genes: SWA_RS12695 and SWA_RS13345

33. 1-tetradecanoyl-sn-glycerol 3-phosphate O-acyltransferase (n-C12:0) (AGPAT120), EC 2.3.1.51
   1-acyl-sn-glycerol 3-phosphate(2-) + Dodecanoyl-ACP (n-C12:0ACP) -> acyl carrier protein + 1,2-didodecanoyl-sn-glycerol 3-phosphate  (cytosol)
   Genes: SWA_RS15430

34. CDP-diacylglycerol synthetase (n-C12:0) (DASYN120), EC 2.7.7.41
   CTP + H+ + 1,2-didodecanoyl-sn-glycerol 3-phosphate -> CDP-1,2-didodecanoylglycerol + Diphosphate  (cytosol)
   Genes: SWA_RS12855

35. Phosphatidylglycerol synthase (n-C12:0) (PGSA120), EC 2.7.8.5
   CDP-1,2-didodecanoylglycerol + Glycerol 3-phosphate -> CMP + H+ + Phosphatidylglycerophosphate (didodecanoyl, n-C12:0)  (cytosol)
   Genes: SWA_RS12965

36. Lysophospholipase L1 (2-acylglycerophosphotidate, n-C12:0) (LPLIPAL1A120), EC 3.1.1.5
   1-acyl-sn-glycerol 3-phosphate(2-) + H2O -> laurate + Glycerol 3-phosphate + H+  (cytosol)
   Genes: SWA_RS07310 or SWA_RS15620 or SWA_RS13055

37. glycerol-3-phosphate acyltransferase (C14:0) (G3PAT140), EC 2.3.1.15
   Glycerol 3-phosphate + Myristoyl-ACP (n-C14:0ACP) -> 1-tetradecanoyl-sn-glycerol 3-phosphate + acyl carrier protein  (cytosol)
   Genes: SWA_RS13345 and SWA_RS12695

38. 1-tetradecanoyl-sn-glycerol 3-phosphate O-acyltransferase (n-C14:0) (AGPAT140), EC 2.3.1.51
   1-tetradecanoyl-sn-glycerol 3-phosphate + Myristoyl-ACP (n-C14:0ACP) -> acyl carrier protein + 1,2-ditetradecanoyl-sn-glycerol 3-phosphate  (cytosol)
   Genes: SWA_RS15430

39. Lysophospholipase L1 (2-acylglycerophosphotidate, n-C14:0) (LPLIPAL1A140), EC 3.1.1.5
   1-tetradecanoyl-sn-glycerol 3-phosphate + H2O -> Glycerol 3-phosphate + H+ + tetradecanoate (n-C14:0)  (cytosol)
   Genes: SWA_RS07310 or SWA_RS13055 or SWA_RS15620

40. glycerol-3-phosphate acyltransferase (C14:1) (G3PAT141), EC 2.3.1.15
   Glycerol 3-phosphate + cis-tetradec-7-enoyl-[acyl-carrier protein] (n-C14:1) -> 1-tetradec-7-enoyl-sn-glycerol 3-phosphate + acyl carrier protein  (cytosol)
   Genes: SWA_RS13345 and SWA_RS12695

41. 1-tetradec-7-enoyl-sn-glycerol 3-phosphate O-acyltransferase (n-C14:1) (AGPAT141), EC 2.3.1.51
   1-tetradec-7-enoyl-sn-glycerol 3-phosphate + cis-tetradec-7-enoyl-[acyl-carrier protein] (n-C14:1) -> acyl carrier protein + 1,2-ditetradec-7-enoyl-sn-glycerol 3-phosphate  (cytosol)
   Genes: SWA_RS15430

42. CDP-diacylglycerol synthetase (n-C14:1) (DASYN141), EC 2.7.7.41
   CTP + H+ + 1,2-ditetradec-7-enoyl-sn-glycerol 3-phosphate -> CDP-1,2-ditetradec-7-enoylglycerol + Diphosphate  (cytosol)
   Genes: SWA_RS12855

43. Phosphatidylglycerol synthase (n-C14:1) (PGSA141), EC 2.7.8.5
   CDP-1,2-ditetradec-7-enoylglycerol + Glycerol 3-phosphate -> CMP + H+ + Phosphatidylglycerophosphate (ditetradec-7-enoyl, n-C14:1)  (cytosol)
   Genes: SWA_RS12965

44. Lysophospholipase L1 (2-acylglycerophosphotidate, n-C14:1) (LPLIPAL1A141), EC 3.1.1.5
   1-tetradec-7-enoyl-sn-glycerol 3-phosphate + H2O -> Glycerol 3-phosphate + H+ + tetradecenoate (n-C14:1)  (cytosol)
   Genes: SWA_RS13055 or SWA_RS15620 or SWA_RS07310

45. glycerol-3-phosphate acyltransferase (C16:0) (G3PAT160), EC 2.3.1.15
   Glycerol 3-phosphate + Palmitoyl-ACP (n-C16:0ACP) -> 1-hexadecanoyl-sn-glycerol 3-phosphate + acyl carrier protein  (cytosol)
   Genes: SWA_RS13345 and SWA_RS12695

46. palmitoyl-1-acylglycerol-3-phosphate O-acyltransferase (ACOAAGPAT160), EC 2.3.1.51
   1-hexadecanoyl-sn-glycerol 3-phosphate + Palmitoyl-CoA (n-C16:0CoA) -> CoA + 1,2-dihexadecanoyl-sn-glycerol 3-phosphate  (cytosol)
   Genes: SWA_RS15430

47. CDP-diacylglycerol synthetase (n-C16:0) (DASYN160), EC 2.7.7.41
   CTP + H+ + 1,2-dihexadecanoyl-sn-glycerol 3-phosphate -> CDP-1,2-dihexadecanoylglycerol + Diphosphate  (cytosol)
   Genes: SWA_RS12855

48. Phosphatidylglycerol synthase (n-C16:0) (PGSA160), EC 2.7.8.5
   CDP-1,2-dihexadecanoylglycerol + Glycerol 3-phosphate -> CMP + H+ + Phosphatidylglycerophosphate (dihexadecanoyl, n-C16:0)  (cytosol)
   Genes: SWA_RS12965

49. 1-hexadecanoyl-sn-glycerol 3-phosphate O-acyltransferase (n-C16:0) (AGPAT160), EC 2.3.1.51
   1-hexadecanoyl-sn-glycerol 3-phosphate + Palmitoyl-ACP (n-C16:0ACP) -> acyl carrier protein + 1,2-dihexadecanoyl-sn-glycerol 3-phosphate  (cytosol)
   Genes: SWA_RS15430

50. Lysophospholipase L1 (2-acylglycerophosphotidate, n-C16:0) (LPLIPAL1A160), EC 3.1.1.5
   1-hexadecanoyl-sn-glycerol 3-phosphate + H2O -> Glycerol 3-phosphate + H+ + Hexadecanoate (n-C16:0)  (cytosol)
   Genes: SWA_RS07310 or SWA_RS13055 or SWA_RS15620

51. glycerol-3-phosphate acyltransferase (C16:1) (G3PAT161), EC 2.3.1.15
   Glycerol 3-phosphate + cis-hexadec-9-enoyl-[acyl-carrier protein] (n-C16:1) -> 1-hexadec-9-enoyl-sn-glycerol 3-phosphate + acyl carrier protein  (cytosol)
   Genes: SWA_RS13345 and SWA_RS12695

52. 1-hexadec-7-enoyl-sn-glycerol 3-phosphate O-acyltransferase (n-C16:1) (AGPAT161), EC 2.3.1.51
   1-hexadec-9-enoyl-sn-glycerol 3-phosphate + cis-hexadec-9-enoyl-[acyl-carrier protein] (n-C16:1) -> acyl carrier protein + 1,2-dihexadec-9-enoyl-sn-glycerol 3-phosphate  (cytosol)
   Genes: SWA_RS15430

53. CDP-diacylglycerol synthetase (n-C16:1) (DASYN161), EC 2.7.7.41
   CTP + H+ + 1,2-dihexadec-9-enoyl-sn-glycerol 3-phosphate -> CDP-1,2-dihexadec-9-enoylglycerol + Diphosphate  (cytosol)
   Genes: SWA_RS12855

54. Phosphatidylglycerol synthase (n-C16:1) (PGSA161), EC 2.7.8.5
   CDP-1,2-dihexadec-9-enoylglycerol + Glycerol 3-phosphate -> CMP + H+ + Phosphatidylglycerophosphate (dihexadec-9-enoyl, n-C16:1)  (cytosol)
   Genes: SWA_RS12965

55. Lysophospholipase L1 (2-acylglycerophosphotidate, n-C16:1) (LPLIPAL1A161), EC 3.1.1.5
   1-hexadec-9-enoyl-sn-glycerol 3-phosphate + H2O -> Glycerol 3-phosphate + H+ + Hexadecenoate (n-C16:1)  (cytosol)
   Genes: SWA_RS15620 or SWA_RS13055 or SWA_RS07310

56. glycerol-3-phosphate acyltransferase (C18:0) (G3PAT180), EC 2.3.1.15
   Glycerol 3-phosphate + Octadecanoyl-ACP (n-C18:0ACP) -> 1-octadecanoyl-sn-glycerol 3-phosphate + acyl carrier protein  (cytosol)
   Genes: SWA_RS12695 and SWA_RS13345

57. 1-octadecanoyl-sn-glycerol 3-phosphate O-acyltransferase (n-C18:0) (AGPAT180), EC 2.3.1.51
   1-octadecanoyl-sn-glycerol 3-phosphate + Octadecanoyl-ACP (n-C18:0ACP) -> acyl carrier protein + 1,2-dioctadecanoyl-sn-glycerol 3-phosphate  (cytosol)
   Genes: SWA_RS15430

58. Lysophospholipase L1 (2-acylglycerophosphotidate, n-C18:0) (LPLIPAL1A180), EC 3.1.1.5
   1-octadecanoyl-sn-glycerol 3-phosphate + H2O -> Glycerol 3-phosphate + H+ + octadecanoate (n-C18:0)  (cytosol)
   Genes: SWA_RS07310 or SWA_RS15620 or SWA_RS13055

59. glycerol-3-phosphate acyltransferase (C18:1) (G3PAT181), EC 2.3.1.15
   Glycerol 3-phosphate + cis-octadec-11-enoyl-[acyl-carrier protein] (n-C18:1) -> 1-octadec-11-enoyl-sn-glycerol 3-phosphate + acyl carrier protein  (cytosol)
   Genes: SWA_RS12695 and SWA_RS13345

60. 1-octadec-7-enoyl-sn-glycerol 3-phosphate O-acyltransferase (n-C18:1) (AGPAT181), EC 2.3.1.51
   1-octadec-11-enoyl-sn-glycerol 3-phosphate + cis-octadec-11-enoyl-[acyl-carrier protein] (n-C18:1) -> acyl carrier protein + 1,2-dioctadec-11-enoyl-sn-glycerol 3-phosphate  (cytosol)
   Genes: SWA_RS15430

61. CDP-diacylglycerol synthetase (n-C18:1) (DASYN181), EC 2.7.7.41
   CTP + H+ + 1,2-dioctadec-11-enoyl-sn-glycerol 3-phosphate -> CDP-1,2-dioctadec-11-enoylglycerol + Diphosphate  (cytosol)
   Genes: SWA_RS12855

62. Phosphatidylglycerol synthase (n-C18:1) (PGSA181), EC 2.7.8.5
   CDP-1,2-dioctadec-11-enoylglycerol + Glycerol 3-phosphate -> CMP + H+ + Phosphatidylglycerophosphate (dioctadec-11-enoyl, n-C18:1)  (cytosol)
   Genes: SWA_RS12965

63. Lysophospholipase L1 (2-acylglycerophosphotidate, n-C18:1) (LPLIPAL1A181), EC 3.1.1.5
   1-octadec-11-enoyl-sn-glycerol 3-phosphate + H2O -> Glycerol 3-phosphate + H+ + octadecenoate (n-C18:1)  (cytosol)
   Genes: SWA_RS07310 or SWA_RS13055 or SWA_RS15620

64. anteisopentadecanoyl-glycerol-3-phosphate O-acyltransferase (G3PATAI15), EC 2.3.1.15
   fa4coa,Anteiso-C15:0 CoA Anteisopentadecanoyl-CoA + Glycerol 3-phosphate + H+ -> 1-anteisopentadecanoyl-sn-glycerol 3-phosphate (12-methyl-tetradecanoyl, anteiso-C15) + CoA  (cytosol)
   Genes: SWA_RS13345 and SWA_RS12695

65. anteisopentadecanoyl-1-acylglycerol-3-phosphate O-acyltransferase (ACOAAGPATAI15), EC 2.3.1.51
   1-anteisopentadecanoyl-sn-glycerol 3-phosphate (12-methyl-tetradecanoyl, anteiso-C15) + fa4coa,Anteiso-C15:0 CoA Anteisopentadecanoyl-CoA -> CoA + H+ + 1,2-dianteisopentadecanoyl-sn-glycerol 3-phosphate (12-methyl-tetradecanoyl, anteiso-C15)  (cytosol)
   Genes: SWA_RS15430

66. anteisopentadecanoyl-phosphatidate cytidylyltransferase (DASYNAI15), EC 2.7.7.41
   CTP + H+ + 1,2-dianteisopentadecanoyl-sn-glycerol 3-phosphate (12-methyl-tetradecanoyl, anteiso-C15) -> CDP-1,2-dianteisopentadecanoylglycerol (12-methyl-tetradecanoyl, anteiso-C15) + Diphosphate  (cytosol)
   Genes: SWA_RS12855

67. anteisopentadecanoyl-CDPdiacylglycerolsn-glycerol-3-phosphate 3-phosphatidyltransferase (PGSAAI15), EC 2.7.8.5
   CDP-1,2-dianteisopentadecanoylglycerol (12-methyl-tetradecanoyl, anteiso-C15) + Glycerol 3-phosphate -> CMP + H+ + Phosphatidylglycerophosphate (12-methyl-tetradecanoyl, anteiso-C15)  (cytosol)
   Genes: SWA_RS12965

68. anteisoheptadecanoyl-glycerol-3-phosphate O-acyltransferase (G3PATAI17), EC 2.3.1.15
   fa12coa,Anteiso-C17:0 CoA Anteisoheptadecanoyl-CoA + Glycerol 3-phosphate -> 1-anteisoheptadecanoyl-sn-glycerol 3-phosphate (14-methyl-hexadecanoyl, anteiso-C17) + CoA  (cytosol)
   Genes: SWA_RS13345 and SWA_RS12695

69. anteisoheptadecanoyl-1-acylglycerol-3-phosphate O-acyltransferase (ACOAAGPATAI17), EC 2.3.1.51
   1-anteisoheptadecanoyl-sn-glycerol 3-phosphate (14-methyl-hexadecanoyl, anteiso-C17) + fa12coa,Anteiso-C17:0 CoA Anteisoheptadecanoyl-CoA -> CoA + 1,2-dianteisoheptadecanoyl-sn-glycerol 3-phosphate (14-methyl-hexadecanoyl, anteiso-C17)  (cytosol)
   Genes: SWA_RS15430

70. anteisoheptadecanoyl-phosphatidate cytidylyltransferase (DASYNAI17), EC 2.7.7.41
   CTP + H+ + 1,2-dianteisoheptadecanoyl-sn-glycerol 3-phosphate (14-methyl-hexadecanoyl, anteiso-C17) -> CDP-1,2-dianteisoheptadecanoylglycerol (14-methyl-hexadecanoyl, anteiso-C17) + Diphosphate  (cytosol)
   Genes: SWA_RS12855

71. anteisoheptadecanoyl-CDPdiacylglycerolsn-glycerol-3-phosphate 3-phosphatidyltransferase (PGSAAI17), EC 2.7.8.5
   CDP-1,2-dianteisoheptadecanoylglycerol (14-methyl-hexadecanoyl, anteiso-C17) + Glycerol 3-phosphate -> CMP + H+ + Phosphatidylglycerophosphate (14-methyl-hexadecanoyl, anteiso-C17)  (cytosol)
   Genes: SWA_RS12965

72. anteisoheptadecanoyl-Phosphatidylglycerophosphate phosphohydrolase (PGPPAI17), EC 3.1.3.27
   H2O + Phosphatidylglycerophosphate (14-methyl-hexadecanoyl, anteiso-C17) -> Phosphatidylglycerol (14-methyl-hexadecanoyl, anteiso-C17) + phosphate  (cytosol)

73. anteisoheptadecanoyl-CDPdiacylglycerol-serine O-phosphatidyltransferase (PSSAAI17), EC 2.7.8.8
   CDP-1,2-dianteisoheptadecanoylglycerol (14-methyl-hexadecanoyl, anteiso-C17) + L-serine -> CMP + H+ + Phosphatidylserine (14-methyl-hexadecanoyl, anteiso-C17)  (cytosol)

74. anteisoheptadecanoyl-phosphatidylserine decarboxylase (PSDAI17), EC 4.1.1.65
   H+ + Phosphatidylserine (14-methyl-hexadecanoyl, anteiso-C17) -> CO2 + Phosphatidylethanolamine (14-methyl-hexadecanoyl, anteiso-C17)  (cytosol)

75. isotetradecanoyl-glycerol-3-phosphate O-acyltransferase (G3PATI14), EC 2.3.1.15
   Glycerol 3-phosphate + H+ + fa1coa,Iso-C14:0 CoA Isotetradecanoyl-CoA -> 1-isotetradecanoyl-sn-glycerol 3-phosphate (12-methyl-tridecanoyl, iso-C14) + CoA  (cytosol)
   Genes: SWA_RS13345 and SWA_RS12695

76. isotetradecanoyl-1-acylglycerol-3-phosphate O-acyltransferase (ACOAAGPATI14), EC 2.3.1.51
   1-isotetradecanoyl-sn-glycerol 3-phosphate (12-methyl-tridecanoyl, iso-C14) + fa1coa,Iso-C14:0 CoA Isotetradecanoyl-CoA -> CoA + H+ + 1,2-diisotetradecanoyl-sn-glycerol 3-phosphate (12-methyl-tridecanoyl, iso-C14)  (cytosol)
   Genes: SWA_RS15430

77. isotetradecanoyl-phosphatidate cytidylyltransferase (DASYNI14), EC 2.7.7.41
   CTP + H+ + 1,2-diisotetradecanoyl-sn-glycerol 3-phosphate (12-methyl-tridecanoyl, iso-C14) -> CDP-1,2-diisotetradecanoylglycerol (12-methyl-tridecanoyl, iso-C14) + Diphosphate  (cytosol)
   Genes: SWA_RS12855

78. isotetradecanoyl-CDPdiacylglycerolsn-glycerol-3-phosphate 3-phosphatidyltransferase (PGSAI14), EC 2.7.8.5
   CDP-1,2-diisotetradecanoylglycerol (12-methyl-tridecanoyl, iso-C14) + Glycerol 3-phosphate -> CMP + H+ + Phosphatidylglycerophosphate (12-methyltridecanoyl, iso-C14)  (cytosol)
   Genes: SWA_RS12965

79. isopentadecanoyl-glycerol-3-phosphate O-acyltransferase (G3PATI15), EC 2.3.1.15
   Glycerol 3-phosphate + H+ + fa3coa,Iso-C15:0 CoA Isopentadecanoyl-CoA -> 1-isopentadecanoyl-sn-glycerol 3-phosphate (13-methyl-tetradecanoyl, iso-C15) + CoA  (cytosol)
   Genes: SWA_RS12695 and SWA_RS13345

80. isopentadecanoyl-1-acylglycerol-3-phosphate O-acyltransferase (ACOAAGPATI15), EC 2.3.1.51
   1-isopentadecanoyl-sn-glycerol 3-phosphate (13-methyl-tetradecanoyl, iso-C15) + fa3coa,Iso-C15:0 CoA Isopentadecanoyl-CoA -> CoA + H+ + 1,2-diisopentadecanoyl-sn-glycerol 3-phosphate (13-methyl-tetradecanoyl, iso-C15)  (cytosol)
   Genes: SWA_RS15430